# De Novo Triacylglycerol Biosynthesis TG(i-24:0/17:0/i-18:0) (SMP0104458, PW105498)

Organism: Mus musculus
Category: Metabolic

## Summary
A triglyceride (TG, triacylglycerol, TAG, or triacylglyceride) is an ester derived from glycerol and three fatty acids. Triglycerides are the main constituents of body fat in humans and other animals, as well as vegetable fat. They are also present in the blood to enable the bidirectional transference of adipose fat and blood glucose from the liver, and are a major component of human skin oils (Wikipedia). De novo biosynthesis of triglycerides is also known as the phosphatidic acid pathway, and it is mainly associated with the liver and adipose tissue. All membrane-localized enzymes are coloured dark green in the image. First, dihydroxyacetone phosphate (or glycerone phosphate) from glycolysis is used by the cytosolic enzyme glycerol-3-phosphate dehydrogenase [NAD(+)] to synthesize sn-glycerol 3-phosphate. Second, the mitochondrial outer membrane enzyme glycerol-3-phosphate acyltransferase esterifies an acyl-group to the sn-1 position of sn-glycerol 3-phosphate to form 1-acyl-sn-glycerol 3-phosphate (lysophosphatidic acid or LPA). The next three steps are localized to the endoplasmic reticulum membrane. The enzyme 1-acyl-sn-glycerol-3-phosphate acyltransferase converts LPA into phosphatidic acid (1,2-diacyl-sn-glycerol 3-phosphate) by esterifying an acyl-group to the sn-2 position of the glycerol backbone. Next, magnesium-dependent phosphatidate phosphatase catalyzes the conversion of phosphatidic acid into diacylglycerol. Last, the enzyme diacylglycerol O-acyltransferase synthesizes triacylglycerol from diacylglycerol and a fatty acyl-CoA.

## Proteins
Diacylglycerol O-acyltransferase 1 (Dgat1, Q9Z2A7); Glycerol-3-phosphate acyltransferase 1, mitochondrial (Gpam, Q61586); Phosphatidate phosphatase LPIN1 (Lpin1, Q91ZP3); 1-acyl-sn-glycerol-3-phosphate acyltransferase beta (Agpat2, Q8K3K7); Glycerol-3-phosphate dehydrogenase [NAD(+)], cytoplasmic (Gpd1, P13707)

## Metabolites
Coenzyme A; DG(i-24:0/17:0/0:0); Dihydroxyacetone phosphate; Glycerol 3-phosphate; Heptadecanoyl-CoA; Hydrogen Ion; Isooctadecanoyl-CoA; Isotetracosanoyl-CoA; LPA(i-24:0/0:0); NAD; NADH; PA(i-24:0/17:0); Phosphate; TG(i-24:0/17:0/i-18:0); Water

## Reactions
1. NADH + Dihydroxyacetone phosphate + Hydrogen Ion => NAD + Glycerol 3-phosphate; enzyme: Glycerol-3-phosphate dehydrogenase [NAD(+)], cytoplasmic (Gpd1)
2. Isotetracosanoyl-CoA + Glycerol 3-phosphate => Coenzyme A + LPA(i-24:0/0:0); enzyme: Glycerol-3-phosphate acyltransferase 1, mitochondrial (Gpam)
3. Transport: LPA(i-24:0/0:0) [Mitochondrial Outer Membrane] => LPA(i-24:0/0:0) [Endoplasmic Reticulum Membrane]
4. Heptadecanoyl-CoA + LPA(i-24:0/0:0) => Coenzyme A + PA(i-24:0/17:0); enzyme: 1-acyl-sn-glycerol-3-phosphate acyltransferase beta (Agpat2)
5. PA(i-24:0/17:0) + Water => DG(i-24:0/17:0/0:0) + Phosphate; enzyme: Phosphatidate phosphatase LPIN1 (Lpin1)
6. DG(i-24:0/17:0/0:0) + Isooctadecanoyl-CoA => Coenzyme A + TG(i-24:0/17:0/i-18:0); enzyme: Diacylglycerol O-acyltransferase 1 (Dgat1)

## Linked pathways
Glycolysis via Dihydroxyacetone phosphate